Reactions with no subsystem in Lacticaseibacillus rhamnosus (part 2 of 2)
Subsystem of Lactobacillus rhamnosus strain Pen (Tjmoutinho/Lactobacillus), a genome-scale metabolic model of Lacticaseibacillus rhamnosus. It holds 297 reactions and 218 genes.

152. ATP:nucleoside-phosphate phosphotransferase, EC 2.7.4.4
   ATP + Nucleoside phosphate <-> ADP + NDP  (cytosol)
   Genes: 47715_._277_._peg_._1496

153. myristoyl-lipoteichoic acid synthesis (n=24), unlinked, D-alanine substituted
   24 ATP + 24 D-Alanine + Myristoyllipoteichoic acid (n=24), linked, unsubstituted -> 24 PPi + 24 AMP + 50 H+ + Myristoyllipoteichoic acid (n=24), linked, D-alanine substituted  (cytosol)
   Genes: 47715_._277_._peg_._2381

154. diacylglycerol kinase (n-C14:1), EC 2.7.1.107
   ATP + 1,2-Diacyl-sn-glycerol ditetradec-7-enoyl <-> ADP + 1,2-ditetradec-7-enoyl-sn-glycerol 3-phosphate  (cytosol)
   Genes: 47715_._277_._peg_._1615

155. CDP-diacylglycerol synthetase (n-C14:1), EC 2.7.7.41
   CTP + 1,2-ditetradec-7-enoyl-sn-glycerol 3-phosphate <-> PPi + H+ + CDP-1,2-ditetradec-7-enoylglycerol  (cytosol)
   Genes: 47715_._277_._peg_._1546

156. O3-acetyl-L-serine:thiosulfate 2-amino-2-carboxyethyltransferase (reducing, L-cysteine-forming), EC 2.5.1.47, 2.5.1.49
   H2S2O3 + O-Acetyl-L-serine + trdrd -> Acetate + H+ + Sulfite + L-Cysteine + trdox  (cytosol)
   Genes: 47715_._277_._peg_._2586

157. citrate oxaloacetate-lyase (forming acetate from the pro-S carboxymethyl group of citrate), EC 4.1.3.6
   Citrate <-> Acetate + Oxaloacetate  (cytosol)
   Genes: 47715_._277_._peg_._1252 or 47715_._277_._peg_._1253 or 47715_._277_._peg_._1251

158. NADH dehydrogenase (menaquinone-8 & 0 protons), EC 1.6.5.3
   NADH + H+ + Menaquinone 8 -> NAD + Menaquinol 8  (cytosol)
   Genes: 47715_._277_._peg_._554

159. quinone reductase, EC 1.6.5.2, 1.6.5.3
   NADH + H+ + 2-Demethylmenaquinone 8 -> NAD + 2-Demethylmenaquinol 8  (cytosol)
   Genes: 47715_._277_._peg_._554

160. rxn02687, EC 1.1.1.379, 1.2.1.-
   NAD + (R)-Mandelate <-> NADH + H+ + Benzoylformate  (cytosol)
   Genes: 47715_._277_._peg_._64

161. 4-methyl-pentanoyl-ACP:malonyl-[acyl-carrier-protein] C-acyltransferase (decarboxylating), EC 2.3.1.0
   Malonyl-acyl-carrierprotein- + 4-methyl-pentanoyl-ACP -> CO2 + ACP + 6-methyl-3-oxo-heptanoyl-ACP  (cytosol)
   Genes: 47715_._277_._peg_._1031 and 47715_._277_._peg_._1036

162. ATP:sedoheptulose 1-phosphotransferase, EC 2.7.1.3
   ATP + Volemulose <-> ADP + Sedoheptulose 1-phosphate  (cytosol)
   Genes: 47715_._277_._peg_._1189

163. reduced-riboflavin:NAD+ oxidoreductase, EC 1.5.1.30, 1.5.1.41
   NADH + 2 H+ + Riboflavin <-> NAD + Reduced riboflavin  (cytosol)
   Genes: 47715_._277_._peg_._1487

164. 2-Acetolactate carboxy-lyase, EC 4.1.1.5
   H+ + ALCTT -> CO2 + ACTN  (cytosol)
   Genes: 47715_._277_._peg_._1269

165. NAD kinase (dTTP), EC 2.7.1.23
   NAD + TTP <-> NADP + H+ + dTDP  (cytosol)
   Genes: 47715_._277_._peg_._2250

166. methionyl aminopeptidase
   H2O + gly-pro-L -> Glycine + L-Proline  (cytosol)
   Genes: 47715_._277_._peg_._2049 or (47715_._277_._peg_._1483 or 47715_._277_._peg_._2780)

167. FACOAL150(anteiso), EC 6.2.1.3
   ATP + CoA + fa4 -> PPi + AMP + fa4coa  (cytosol)
   Genes: 47715_._277_._peg_._671

168. lactate oxidation, EC 1.1.2.3
   L-Lactate + Ubiquinone-8 -> Pyruvate + Ubiquinol-8  (cytosol)
   Genes: 47715_._277_._peg_._1819 or 47715_._277_._peg_._2556 or 47715_._277_._peg_._509 or 47715_._277_._peg_._583

169. 2-Acetolactate pyruvate-lyase (carboxylating), EC 2.2.1.6
   TPP + ALCTT <-> Pyruvate + 2-Hydroxyethyl-ThPP  (cytosol)
   Genes: 47715_._277_._peg_._1268

170. 6-methyl-heptanoyl-ACP:malonyl-[acyl-carrier-protein] C-acyltransferase (decarboxylating), EC 2.3.1.0
   Malonyl-acyl-carrierprotein- + 6-methyl-heptanoyl-ACP -> CO2 + ACP + 8-methyl-3-oxo-nonanoyl-ACP  (cytosol)
   Genes: 47715_._277_._peg_._1031 and 47715_._277_._peg_._1036

171. isopentadecanoyl-Diacylglycerol kinase, EC 2.7.1.107
   ATP + 1,2-Diisopentadecanoyl-sn-glycerol <-> ADP + 1,2-diisopentadecanoyl-sn-glycerol 3-phosphate  (cytosol)
   Genes: 47715_._277_._peg_._1615

172. isopentadecanoyl-phosphatidate cytidylyltransferase, EC 2.7.7.41
   CTP + 1,2-diisopentadecanoyl-sn-glycerol 3-phosphate <-> PPi + H+ + CDP-1,2-diisopentadecanoylglycerol  (cytosol)
   Genes: 47715_._277_._peg_._1546

173. Biuret amidohydrolase, EC 3.5.1.84
   H2O + H+ + Biuret <-> CO2 + NH3 + Urea  (cytosol)
   Genes: 47715_._277_._peg_._1826

174. D-ribose aldose-ketose-isomerase, EC 5.3.1.20
   D-Ribose <-> D-Ribulose  (cytosol)
   Genes: 47715_._277_._peg_._83

175. diacylglycerol kinase (n-C18:1), EC 2.7.1.107
   ATP + 1,2-Diacyl-sn-glycerol dioctadec-11-enoyl <-> ADP + 1,2-dioctadec-11-enoyl-sn-glycerol 3-phosphate  (cytosol)
   Genes: 47715_._277_._peg_._1615

176. CDP-diacylglycerol synthetase (n-C18:1), EC 2.7.7.41
   CTP + 1,2-dioctadec-11-enoyl-sn-glycerol 3-phosphate <-> PPi + H+ + CDP-1,2-dioctadec-11-enoylglycerol  (cytosol)
   Genes: 47715_._277_._peg_._1546

177. diacylglycerol kinase (n-C16:0), EC 2.7.1.107
   ATP + 1,2-Diacyl-sn-glycerol dihexadecanoyl <-> ADP + 1,2-dihexadecanoyl-sn-glycerol 3-phosphate  (cytosol)
   Genes: 47715_._277_._peg_._1615

178. CDP-diacylglycerol synthetase (n-C16:0), EC 2.7.7.41
   CTP + 1,2-dihexadecanoyl-sn-glycerol 3-phosphate <-> PPi + H+ + CDP-1,2-dihexadecanoylglycerol  (cytosol)
   Genes: 47715_._277_._peg_._1546

179. isopentadecanoyl-lipoteichoic acid synthesis (n=24), unlinked, D-alanine substituted
   24 ATP + 24 D-Alanine + Isopentadecanoyllipoteichoic acid (n=24), linked, unsubstituted -> 24 PPi + 24 AMP + 48 H+ + Isopentadecanoyllipoteichoic acid (n=24), linked, D-alanine substituted  (cytosol)
   Genes: 47715_._277_._peg_._2381

180. Undecaprenyl-diphospho-N-acetylmuramoyl-(N-acetylglucosamine)-, EC 6.3.1.2
   ATP + NH3 + Undecaprenyl-diphospho-N-acetylmuramoyl-(N-acetylglucosamine)-L-alanyl-D-glutamyl-L-lysyl-D-alanyl-D-alanine -> ADP + Phosphate + H+ + Undecaprenyl-diphospho-N-acetylmuramoyl-(N-acetylglucosamine)-L-alanyl-D-glutaminyl-L-lysyl-D-alanyl-D-alanine  (cytosol)
   Genes: 47715_._277_._peg_._1474

181. guanylate kinase (GMP:dATP)
   H+ + dATP + GMP <-> GDP + dADP  (cytosol)
   Genes: 47715_._277_._peg_._1496

182. rxn03282, EC 1.1.1.1
   NAD + 5beta-Cholestane-3alpha,7alpha,26-triol <-> NADH + H+ + 3alpha,7alpha-Dihydroxy-5beta-cholestan-26-al  (cytosol)
   Genes: 47715_._277_._peg_._2406 or 47715_._277_._peg_._418

183. Isomaltose 6-alpha-D-glucanohydrolase, EC 3.2.1.10
   H2O + Brachiose -> 2 D-Glucose  (cytosol)
   Genes: 47715_._277_._peg_._2703 or 47715_._277_._peg_._415

184. RNA transcription
   -> RNA transcription  (cytosol)
   Genes: 47715_._277_._peg_._1519 and 47715_._277_._peg_._1552 and 47715_._277_._peg_._1626 and 47715_._277_._peg_._174 and 47715_._277_._peg_._288 and 47715_._277_._peg_._289 and 47715_._277_._peg_._601 and 47715_._277_._peg_._602 and 47715_._277_._peg_._641

185. N-Methylhexanamide amidohydrolase, EC 3.5.1.39
   H2O + N-Methylhexanamide <-> Methanamine + Hexanoate  (cytosol)
   Genes: 47715_._277_._peg_._2227

186. ATP:[protein]-L-tyrosine O-phosphotransferase (receptor-type), EC 2.7.10.1, 2.7.10.2, 2.7.12.1
   ATP + Protein tyrosine <-> ADP + Protein tyrosine phosphate  (cytosol)
   Genes: 47715_._277_._peg_._1710

187. alpha-D-Hexose 1-phosphate 1,6-phosphomutase, EC 5.4.2.2
   alpha-D-Hexose 1-phosphate <-> alpha-D-Hexose 6-phosphate  (cytosol)
   Genes: 47715_._277_._peg_._2162

188. isotetradecanoyl-lipoteichoic acid synthesis (n=24), unlinked, D-alanine substituted
   24 ATP + 24 D-Alanine + Isotetradecanoyllipoteichoic acid (n=24), linked, unsubstituted -> 24 PPi + 24 AMP + 48 H+ + Isotetradecanoyllipoteichoic acid (n=24), linked, D-alanine substituted  (cytosol)
   Genes: 47715_._277_._peg_._2381

189. aminopeptidase, EC 3.4.13.18
   H2O + Ala-Leu -> L-Alanine + L-Leucine  (cytosol)
   Genes: 47715_._277_._peg_._2049 or (47715_._277_._peg_._1483 or 47715_._277_._peg_._2780)

190. Secondary_alcohol:NAD+ oxidoreductase, EC 1.1.1.1
   NAD + Secondary alcohol <-> NADH + H+ + Ketone  (cytosol)
   Genes: 47715_._277_._peg_._2406 or 47715_._277_._peg_._418

191. myristoyl-lipoteichoic acid synthesis (n=24), linked, glucose substituted, EC 2.4.1.52
   24 UDP-glucose + Myristoyllipoteichoic acid (n=24), linked, unsubstituted <-> 24 UDP + Myristoyllipoteichoic acid (n=24), linked, glucose substituted  (cytosol)
   Genes: 47715_._277_._peg_._1583 or 47715_._277_._peg_._1584 or 47715_._277_._peg_._2783 or 47715_._277_._peg_._2784 or 47715_._277_._peg_._853 or 47715_._277_._peg_._854

192. FACOAL170(anteiso), EC 6.2.1.3
   ATP + CoA + fa12 -> PPi + AMP + fa12coa  (cytosol)
   Genes: 47715_._277_._peg_._671

193. Protein biosynthesis
   -> Protein biosynthesis  (cytosol)
   Genes: (47715_._277_._peg_._1262 or 47715_._277_._peg_._838) and (47715_._277_._peg_._2243 or 47715_._277_._peg_._628 or 47715_._277_._peg_._688) and 47715_._277_._peg_._1134 and 47715_._277_._peg_._1276 and 47715_._277_._peg_._1382 and 47715_._277_._peg_._1420 and 47715_._277_._peg_._1427 and 47715_._277_._peg_._1428 and 47715_._277_._peg_._1453 and 47715_._277_._peg_._1454 and 47715_._277_._peg_._1480 and 47715_._277_._peg_._1482 and 47715_._277_._peg_._1500 and 47715_._277_._peg_._1507 and 47715_._277_._peg_._1526 and 47715_._277_._peg_._1530 and 47715_._277_._peg_._1541 and 47715_._277_._peg_._159 and 47715_._277_._peg_._1605 and 47715_._277_._peg_._1606 and 47715_._277_._peg_._161 and 47715_._277_._peg_._1611 and 47715_._277_._peg_._1623 and 47715_._277_._peg_._1624 and 47715_._277_._peg_._1650 and 47715_._277_._peg_._172 and 47715_._277_._peg_._1773 and 47715_._277_._peg_._1804 and 47715_._277_._peg_._1805 and 47715_._277_._peg_._1853 and 47715_._277_._peg_._1883 and 47715_._277_._peg_._1892 and 47715_._277_._peg_._2083 and 47715_._277_._peg_._2084 and 47715_._277_._peg_._2085 and 47715_._277_._peg_._2267 and 47715_._277_._peg_._2395 and 47715_._277_._peg_._490 and 47715_._277_._peg_._515 and 47715_._277_._peg_._52 and 47715_._277_._peg_._561 and 47715_._277_._peg_._591 and 47715_._277_._peg_._597 and 47715_._277_._peg_._606 and 47715_._277_._peg_._607 and 47715_._277_._peg_._614 and 47715_._277_._peg_._615 and 47715_._277_._peg_._616 and 47715_._277_._peg_._617 and 47715_._277_._peg_._618 and 47715_._277_._peg_._619 and 47715_._277_._peg_._620 and 47715_._277_._peg_._621 and 47715_._277_._peg_._622 and 47715_._277_._peg_._623 and 47715_._277_._peg_._624 and 47715_._277_._peg_._625 and 47715_._277_._peg_._626 and 47715_._277_._peg_._627 and 47715_._277_._peg_._629 and 47715_._277_._peg_._630 and 47715_._277_._peg_._631 and 47715_._277_._peg_._632 and 47715_._277_._peg_._633 and 47715_._277_._peg_._634 and 47715_._277_._peg_._638 and 47715_._277_._peg_._639 and 47715_._277_._peg_._640 and 47715_._277_._peg_._642 and 47715_._277_._peg_._656 and 47715_._277_._peg_._657 and 47715_._277_._peg_._805 and 47715_._277_._peg_._812 and 47715_._277_._peg_._850 and 47715_._277_._peg_._862

194. D-Mannitol-1-phosphate:NAD+ 5-oxidoreductase, EC 1.1.1.17
   NAD + D-mannitol-1-phosphate <-> NADH + H+ + D-fructose-6-phosphate  (cytosol)
   Genes: 47715_._277_._peg_._206 or 47715_._277_._peg_._206

195. ITP:D-fructose-6-phosphate 1-phosphotransferase, EC 2.7.1.11
   ITP + D-fructose-6-phosphate <-> H+ + IDP + D-fructose-1,6-bisphosphate  (cytosol)
   Genes: 47715_._277_._peg_._1928

196. UTP:D-fructose-6-phosphate 1-phosphotransferase, EC 2.7.1.11
   UTP + D-fructose-6-phosphate <-> UDP + H+ + D-fructose-1,6-bisphosphate  (cytosol)
   Genes: 47715_._277_._peg_._1928

197. ADP:D-fructose-6-phosphate 1-phosphotransferase, EC 2.7.1.146
   ADP + D-fructose-6-phosphate <-> AMP + 2 H+ + D-fructose-1,6-bisphosphate  (cytosol)
   Genes: 47715_._277_._peg_._2750

198. CTP:D-fructose-6-phosphate 1-phosphotransferase, EC 2.7.1.11
   CTP + D-fructose-6-phosphate <-> H+ + CDP + D-fructose-1,6-bisphosphate  (cytosol)
   Genes: 47715_._277_._peg_._1928

199. D-mannose-6-phosphate aldose-ketose-isomerase, EC 5.3.1.8
   D-mannose-6-phosphate <-> D-fructose-6-phosphate  (cytosol)
   Genes: 47715_._277_._peg_._2801

200. D-glucose-6-phosphate aldose-ketose-isomerase, EC 5.3.1.9
   D-glucose-6-phosphate <-> D-fructose-6-phosphate  (cytosol)
   Genes: 47715_._277_._peg_._2018

201. 12-methyl-tridecanoyl-ACP:malonyl-[acyl-carrier-protein] C-acyltransferase (decarboxylating), EC 2.3.1.0
   Malonyl-acyl-carrierprotein- + 12-methyl-tridecanoyl-ACP -> CO2 + ACP + 14-methyl-3-oxo-pentadecanoyl-ACP  (cytosol)
   Genes: 47715_._277_._peg_._1031 and 47715_._277_._peg_._1036

202. isohexadecanoyl-Diacylglycerol kinase, EC 2.7.1.107
   ATP + 1,2-Diisohexadecanoyl-sn-glycerol <-> ADP + 1,2-diisohexadecanoyl-sn-glycerol 3-phosphate  (cytosol)
   Genes: 47715_._277_._peg_._1615

203. isohexadecanoyl-phosphatidate cytidylyltransferase, EC 2.7.7.41
   CTP + 1,2-diisohexadecanoyl-sn-glycerol 3-phosphate <-> PPi + H+ + CDP-1,2-diisohexadecanoylglycerol  (cytosol)
   Genes: 47715_._277_._peg_._1546

204. palmitoyl-lipoteichoic acid synthesis (n=24), unlinked, D-alanine substituted
   24 ATP + 24 D-Alanine + Palmitoyllipoteichoic acid (n=24), linked, unsubstituted -> 24 PPi + 24 AMP + 48 H+ + Palmitoyllipoteichoic acid (n=24), linked, D-alanine substituted  (cytosol)
   Genes: 47715_._277_._peg_._2381

205. isohexadecanoyl-lipoteichoic acid synthesis (n=24), unlinked, D-alanine substituted
   24 ATP + 24 D-Alanine + Isohexadecanoyllipoteichoic acid (n=24), linked, unsubstituted -> 24 PPi + 24 AMP + 48 H+ + Isohexadecanoyllipoteichoic acid (n=24), linked, D-alanine substituted  (cytosol)
   Genes: 47715_._277_._peg_._2381

206. Sepiapterin aminohydrolase, EC 3.5.4.24
   H2O + H+ + Sepiapterin <-> NH3 + Xanthopterin-B2  (cytosol)
   Genes: 47715_._277_._peg_._103

207. fatty-acid--CoA ligase (hexadecenoate), peroxisomal
   ATP + CoA + hexadecenoate -> PPi + AMP + Hexadecenoyl-CoA  (cytosol)
   Genes: 47715_._277_._peg_._671

208. Maltodextrin glucosidase (dextrin)
   5 H2O + Dextrin -> 6 D-Glucose  (cytosol)
   Genes: 47715_._277_._peg_._2703 or 47715_._277_._peg_._415

209. anteisopentadecanoyl-lipoteichoic acid synthesis (n=24), linked, glucose substituted, EC 2.4.1.52
   24 UDP-glucose + Anteisopentadecanoyllipoteichoic acid (n=24), linked, unsubstituted <-> 24 UDP + Anteisopentadecanoyllipoteichoic acid (n=24), linked, glucose substituted  (cytosol)
   Genes: 47715_._277_._peg_._1583 or 47715_._277_._peg_._1584 or 47715_._277_._peg_._2783 or 47715_._277_._peg_._2784 or 47715_._277_._peg_._853 or 47715_._277_._peg_._854

210. UDPglucosamine 4-epimerase, EC 5.1.3.16
   UDP-glucosamine <-> UDP-galactosamine  (cytosol)
   Genes: 47715_._277_._peg_._1149 or 47715_._277_._peg_._2515

211. Arbutin 6-phosphate glucohydrolase, EC 3.2.1.86
   H2O + Arbutin-6P <-> D-glucose-6-phosphate + Quinol  (cytosol)
   Genes: 47715_._277_._peg_._948

212. 6-phospho-beta-glucosidase
   H2O + Salicin-6P -> D-glucose-6-phosphate + Saligenin  (cytosol)
   Genes: 47715_._277_._peg_._948

213. ATP:erythritol 4-phosphotransferase, EC 2.7.1.27
   ATP + Phycite <-> ADP + D-Erythritol 4-phosphate  (cytosol)
   Genes: 47715_._277_._peg_._2523 or 47715_._277_._peg_._441

214. 3-Oxooctodecanoyl-ACP:malonyl-[acyl-carrier-protein] C-acyltransferase (decarboxylating), EC 2.3.1.0
   hexadecanoyl-acp + Malonyl-acyl-carrierprotein- -> CO2 + ACP + 3-Oxooctodecanoyl-ACP  (cytosol)
   Genes: 47715_._277_._peg_._1031 and 47715_._277_._peg_._1036

215. rxn04132
   H2O + 5-Hydroxyisourate -> CO2 + H+ + (R)-Allantoin  (cytosol)

216. L-Lactate dehydrogenase (menaquinone), EC 1.1.2.3
   L-Lactate + Menaquinone 8 -> Pyruvate + Menaquinol 8  (cytosol)
   Genes: 47715_._277_._peg_._1819 or 47715_._277_._peg_._2556 or 47715_._277_._peg_._509 or 47715_._277_._peg_._583

217. ATP:viomycin O-phosphotransferase, EC 2.7.1.103
   ATP + Viomycin <-> ADP + H+ + O-Phosphoviomycin  (cytosol)
   Genes: 47715_._277_._peg_._1615

218. anteisopentadecanoyl-Diacylglycerol kinase, EC 2.7.1.107
   ATP + 1,2-Dianteisopentadecanoyl-sn-glycerol <-> ADP + 1,2-dianteisopentadecanoyl-sn-glycerol 3-phosphate  (cytosol)
   Genes: 47715_._277_._peg_._1615

219. anteisopentadecanoyl-phosphatidate cytidylyltransferase, EC 2.7.7.41
   CTP + 1,2-dianteisopentadecanoyl-sn-glycerol 3-phosphate <-> PPi + H+ + CDP-1,2-dianteisopentadecanoylglycerol  (cytosol)
   Genes: 47715_._277_._peg_._1546

220. anteisopentadecanoyl-lipoteichoic acid synthesis (n=24), unlinked, D-alanine substituted
   24 ATP + 24 D-Alanine + Anteisopentadecanoyllipoteichoic acid (n=24), linked, unsubstituted -> 24 PPi + 24 AMP + 47 H+ + Anteisopentadecanoyllipoteichoic acid (n=24), linked, D-alanine substituted  (cytosol)
   Genes: 47715_._277_._peg_._2381

221. ATP:protein-L-histidine N(pi)-phosphotransferase, EC 2.7.13.1
   ATP + Protein histidine <-> ADP + H+ + Protein N-pros-phosphohistidine  (cytosol)
   Genes: 47715_._277_._peg_._2934 or 47715_._277_._peg_._956

222. FACOAL140(ISO), EC 6.2.1.3
   ATP + CoA + fa1 -> PPi + AMP + fa1coa  (cytosol)
   Genes: 47715_._277_._peg_._671

223. isotetradecanoyl-lipoteichoic acid synthesis (n=24), linked, glucose substituted, EC 2.4.1.52
   24 UDP-glucose + Isotetradecanoyllipoteichoic acid (n=24), linked, unsubstituted <-> 24 UDP + Isotetradecanoyllipoteichoic acid (n=24), linked, glucose substituted  (cytosol)
   Genes: 47715_._277_._peg_._1583 or 47715_._277_._peg_._1584 or 47715_._277_._peg_._2783 or 47715_._277_._peg_._2784 or 47715_._277_._peg_._853 or 47715_._277_._peg_._854

224. rxn06750, EC 2.4.99.8
   CMP-N-acetylneuraminate + GM2 <-> CMP + H+ + GD2  (cytosol)
   Genes: 47715_._277_._peg_._1490

225. PPTT, EC 2.5.1.-, 2.5.1.33
   Isopentenyldiphosphate + pendp -> PPi + H+ + all-trans-Hexaprenyl diphosphate  (cytosol)
   Genes: (47715_._277_._peg_._826 or 47715_._277_._peg_._957) or 47715_._277_._peg_._827

226. trans-hexaprenyltranstransferase, EC 2.5.1.-, 2.5.1.30
   Isopentenyldiphosphate + all-trans-Hexaprenyl diphosphate -> PPi + H+ + all-trans-Heptaprenyl diphosphate  (cytosol)
   Genes: (47715_._277_._peg_._826 or 47715_._277_._peg_._957) and 47715_._277_._peg_._827

227. rxn12008, EC 2.5.1.-
   Isopentenyldiphosphate + all-trans-Heptaprenyl diphosphate -> PPi + H+ + Farnesylfarnesylgeraniol  (cytosol)

228. [Protein]-L-serine epimerase, EC 5.1.1.16
   Protein serine <-> [Protein]-D-serine  (cytosol)
   Genes: 47715_._277_._peg_._2379

229. FACOAL170(ISO), EC 6.2.1.3
   ATP + CoA + fa11 -> PPi + AMP + fa11coa  (cytosol)
   Genes: 47715_._277_._peg_._671

230. CMP-N-acetylneuraminate:alpha-N-acetylneuraminyl-2,3-beta-D-galactoside alpha-2,8-N-acetylneuraminyltransferase, EC 2.4.99.8
   CMP-N-acetylneuraminate + alpha-N-Acetylneuraminyl-2,3-beta-D-galactosyl-R <-> CMP + H+ + alpha-N-Acetylneuraminyl-2,8-alpha-N-acetylneuraminyl-2,3-beta-D- galactosyl-R  (cytosol)
   Genes: 47715_._277_._peg_._1490

231. S-Methyl-3-phospho-1-thio-D-glycerate phosphohydrolase, EC 3.1.3.14
   H2O + S-Methyl-3-phospho-1-thio-D-glycerate <-> Phosphate + H+ + S-Methyl-1-thio-D-glycerate  (cytosol)
   Genes: 47715_._277_._peg_._2425

232. isohexadecanoyl-lipoteichoic acid synthesis (n=24), linked, glucose substituted, EC 2.4.1.52
   24 UDP-glucose + Isohexadecanoyllipoteichoic acid (n=24), linked, unsubstituted <-> 24 UDP + Isohexadecanoyllipoteichoic acid (n=24), linked, glucose substituted  (cytosol)
   Genes: 47715_._277_._peg_._1583 or 47715_._277_._peg_._1584 or 47715_._277_._peg_._2783 or 47715_._277_._peg_._2784 or 47715_._277_._peg_._853 or 47715_._277_._peg_._854

233. Lysolecithin 2,3-acylmutase, EC 5.4.1.1
   3-Lysolecithin <-> 2-Lysolecithin  (cytosol)
   Genes: 47715_._277_._peg_._2128 or 47715_._277_._peg_._2196

234. FACOAL150(ISO), EC 6.2.1.3
   ATP + CoA + fa3 -> PPi + AMP + fa3coa  (cytosol)
   Genes: 47715_._277_._peg_._671

235. CoA,glutathione:NADP+ oxidoreductase (disulfide-forming), EC 1.8.1.10
   NADP + CoA + GSH <-> NADPH + CoA-glutathione  (cytosol)
   Genes: 47715_._277_._peg_._4

236. Dihydrolipoamide:NAD+ oxidoreductase, EC 1.8.1.4
   NAD + Dihydrolipoamide <-> NADH + H+ + Lipoamide  (cytosol)
   Genes: 47715_._277_._peg_._1820

237. 2-oxoglutarate:[dihydrolipoyllysine-residue succinyltransferase]-lipoyllysine 2-oxidoreductase (decarboxylating, acceptor-succinylating), EC 1.2.4.2
   2-Oxoglutarate + H+ + Lipoamide <-> CO2 + S-Succinyldihydrolipoamide  (cytosol)
   Genes: 47715_._277_._peg_._2616

238. diacylglycerol kinase (n-C12:0), EC 2.7.1.107
   ATP + 1,2-Diacyl-sn-glycerol didodecanoyl <-> ADP + 1,2-didodecanoyl-sn-glycerol 3-phosphate  (cytosol)
   Genes: 47715_._277_._peg_._1615

239. CDP-diacylglycerol synthetase (n-C12:0), EC 2.7.7.41
   CTP + 1,2-didodecanoyl-sn-glycerol 3-phosphate <-> PPi + H+ + CDP-1,2-didodecanoylglycerol  (cytosol)
   Genes: 47715_._277_._peg_._1546

240. 6-phospho-beta-D-glucosyl-(1->4)-D-glucose 6-phosphoglucohydrolase, EC 3.2.1.86
   H2O + cellobiose 6-phoshate -> D-Glucose + D-glucose-6-phosphate  (cytosol)
   Genes: 47715_._277_._peg_._948 or 47715_._277_._peg_._948

241. Undecaprenyl-diphospho-N-acetylmuramoyl-(N-acetylglucosamine)-, EC 6.3.1.2
   ATP + NH3 + Undecaprenyl-diphospho-N-acetylmuramoyl--N-acetylglucosamine-L-ala-D-glu-meso-2-6-diaminopimeloyl-D-ala-D-ala -> ADP + Phosphate + H+ + Undecaprenyl-diphospho-N-acetylmuramoyl-(N-acetylglucosamine)-L-alanyl-D-glutaminyl-meso-2,6-diaminopimeloyl-D-alanyl-D-alanine  (cytosol)
   Genes: 47715_._277_._peg_._1474

242. rxn03931, EC 3.7.1.-
   H2O + DKDI -> H+ + DKH  (cytosol)
   Genes: 47715_._277_._peg_._2862

243. ATP:5-dehydro-2-deoxy-D-gluconate 6-phosphotransferase
   ATP + DKH <-> ADP + H+ + DKHP  (cytosol)
   Genes: 47715_._277_._peg_._2863 and 47715_._277_._peg_._2864

244. adenylate kinase (Inorganic triphosphate)
   AMP + Triphosphate <-> ADP + PPi  (cytosol)
   Genes: 47715_._277_._peg_._636

245. rxn04133
   H2O + 5-Hydroxyisourate -> CO2 + H+ + Allantoin  (cytosol)

246. Acetamide amidohydrolase, EC 3.5.1.4
   H2O + Acetamide -> NH3 + Acetate  (cytosol)
   Genes: 47715_._277_._peg_._190

247. 8-methyl-nonanoyl-ACP:malonyl-[acyl-carrier-protein] C-acyltransferase (decarboxylating), EC 2.3.1.0
   Malonyl-acyl-carrierprotein- + 8-methyl-nonanoyl-ACP -> CO2 + ACP + 10-methyl-3-oxo-undecanoyl-ACP  (cytosol)
   Genes: 47715_._277_._peg_._1031 and 47715_._277_._peg_._1036

248. hydrogen peroxide reductase (thioredoxin), EC 1.11.1.-
   H2O2 + trdrd -> 2 H2O + trdox  (cytosol)
   Genes: Thioredoxin or Thioredoxin

249. Cystathionine L-homocysteine-lyase (deaminating), EC 4.4.1.8
   H2O + Cystathionine -> NH3 + Pyruvate + Homocysteine  (cytosol)
   Genes: 47715_._277_._peg_._2259

250. isotetradecanoyl-Diacylglycerol kinase, EC 2.7.1.107
   ATP + 1,2-Diisotetradecanoyl-sn-glycerol <-> ADP + 1,2-diisotetradecanoyl-sn-glycerol 3-phosphate  (cytosol)
   Genes: 47715_._277_._peg_._1615

251. isotetradecanoyl-phosphatidate cytidylyltransferase, EC 2.7.7.41
   CTP + 1,2-diisotetradecanoyl-sn-glycerol 3-phosphate <-> PPi + H+ + CDP-1,2-diisotetradecanoylglycerol  (cytosol)
   Genes: 47715_._277_._peg_._1546

252. S-Alkyl-L-cysteine S-oxide alkyl-sulfenate-lyase, EC 4.4.1.4
   S-Alkyl-L-cysteine S-oxide <-> Dehydroalanine + Alkyl sulfenate  (cytosol)
   Genes: 47715_._277_._peg_._2259

253. fatty-acid--CoA ligase (octadecenoate)
   ATP + CoA + octadecenoate -> PPi + AMP + Octadecenoyl-CoA  (cytosol)
   Genes: 47715_._277_._peg_._671

254. diacylglycerol kinase (n-C14:0), EC 2.7.1.107
   ATP + 1,2-Diacyl-sn-glycerol ditetradecanoyl <-> ADP + 1,2-ditetradecanoyl-sn-glycerol 3-phosphate  (cytosol)
   Genes: 47715_._277_._peg_._1615

255. CDP-diacylglycerol synthetase (n-C14:0), EC 2.7.7.41
   CTP + 1,2-ditetradecanoyl-sn-glycerol 3-phosphate <-> PPi + H+ + CDP-1,2-ditetradecanoylglycerol  (cytosol)
   Genes: 47715_._277_._peg_._1546

256. 2-dehydropantoate formaldehyde-lyase (3-methyl-2-oxobutanoate-forming), EC 2.1.2.11, 4.1.2.12
   2-Dehydropantoate <-> Formaldehyde + 3-Methyl-2-oxobutanoate  (cytosol)
   Genes: 47715_._277_._peg_._1362

257. formaldehyde:NAD+ oxidoreductase (mycothiol-formylating), EC 1.2.1.-, 1.2.1.66
   NAD + Formaldehyde + Mycothiol <-> NADH + H+ + S-Formylmycothiol  (cytosol)
   Genes: 47715_._277_._peg_._64

258. 10-methyl-undecanoyl-ACP:malonyl-[acyl-carrier-protein] C-acyltransferase (decarboxylating), EC 2.3.1.0
   Malonyl-acyl-carrierprotein- + 10-methyl-undecanoyl-ACP -> CO2 + ACP + 12-methyl-3-oxo-tridecanoyl-ACP  (cytosol)
   Genes: 47715_._277_._peg_._1031 and 47715_._277_._peg_._1036

259. diacylglycerol kinase (n-C16:1), EC 2.7.1.107
   ATP + 1,2-Diacyl-sn-glycerol dihexadec-9-enoyl <-> ADP + 1,2-dihexadec-9-enoyl-sn-glycerol 3-phosphate  (cytosol)
   Genes: 47715_._277_._peg_._1615

260. CDP-diacylglycerol synthetase (n-C16:1), EC 2.7.7.41
   CTP + 1,2-dihexadec-9-enoyl-sn-glycerol 3-phosphate <-> PPi + H+ + CDP-1,2-dihexadec-9-enoylglycerol  (cytosol)
   Genes: 47715_._277_._peg_._1546

261. anteisoheptadecanoyl-UDP-glucosyltransferase (monoglucosyl)
   UDP-glucose + 1,2-Dianteisoheptadecanoyl-sn-glycerol -> UDP + Monoglucosyl-1,2 dianteisoheptadecanoylglycerol  (cytosol)

262. anteisoheptadecanoyl-UDP-glucosyltransferase (diglucosyl)
   UDP-glucose + Monoglucosyl-1,2 dianteisoheptadecanoylglycerol -> UDP + Diglucosyl-1,2 dianteisoheptadecanoylglycerol  (cytosol)

263. anteisoheptadecanoyl-lipoteichoic acid synthesis (n=24), linked, unsubstituted, EC 2.7.8.12
   24 CDPglycerol + Diglucosyl-1,2 dianteisoheptadecanoylglycerol -> 24 CMP + 24 H+ + Anteisoheptadecanoyllipoteichoic acid (n=24), linked, unsubstituted  (cytosol)

264. anteisoheptadecanoyl-lipoteichoic acid synthesis (n=24), linked, glucose substituted, EC 2.4.1.52
   24 UDP-glucose + Anteisoheptadecanoyllipoteichoic acid (n=24), linked, unsubstituted <-> 24 UDP + Anteisoheptadecanoyllipoteichoic acid (n=24), linked, glucose substituted  (cytosol)
   Genes: 47715_._277_._peg_._1583 or 47715_._277_._peg_._1584 or 47715_._277_._peg_._2783 or 47715_._277_._peg_._2784 or 47715_._277_._peg_._853 or 47715_._277_._peg_._854

265. anteisoheptadecanoyl-lipoteichoic acid synthesis (n=24), unlinked, D-alanine substituted
   24 ATP + 24 D-Alanine + Anteisoheptadecanoyllipoteichoic acid (n=24), linked, unsubstituted -> 24 PPi + 24 AMP + 48 H+ + Anteisoheptadecanoyllipoteichoic acid (n=24), linked, D-alanine substituted  (cytosol)
   Genes: 47715_._277_._peg_._2381

266. anteisoheptadecanoyl-lipoteichoic acid synthesis (n=24), linked, N-acetylglucosamine substituted, EC 2.7.8.-
   24 UDP-N-acetylglucosamine + Anteisoheptadecanoyllipoteichoic acid (n=24), linked, unsubstituted -> 24 UDP + Anteisoheptadecanoyllipoteichoic acid (n=24), linked, N-acetyl-D-glucosamine  (cytosol)

267. TECA4S
   H2O + 30 UDP-glucose + 30 UDP-N-acetyl-D-galactosamine -> 30 UDP + 30 H+ + 30 UMP + tcam  (cytosol)

268. 2-octaprenylphenol hydroxylase
   O2 + 2 2-Octaprenylphenol -> 2 2-Octaprenyl-6-hydroxyphenol  (cytosol)

269. Lysophospholipase L1 (2-acylglycerophosphoglycerol, n-C18:0) (periplasm), EC 3.1.1.5
   H+ + ocdca + Glycerophosphoglycerol -> H2O + 1-Acyl-sn-glycero-3-phosphoglycerol octadecanoyl  (cytosol)

270. Phospholipase A2 (phosphatidylglycerol, n-C18:0) (periplasm), EC 3.1.1.4
   H+ + ocdca + 1-Acyl-sn-glycero-3-phosphoglycerol octadecanoyl -> H2O + Phosphatidylglycerol dioctadecanoyl  (cytosol)

271. stearoyl-cardiolipin synthase
   2 Phosphatidylglycerol dioctadecanoyl -> Glycerol + Stearoylcardiolipin (B. subtilis)  (cytosol)

272. stearoyl-UDP-glucosyltransferase (monoglucosyl)
   UDP-glucose + 1,2-Diacyl-sn-glycerol dioctadecanoyl -> UDP + Monoglucosyl-1,2 distearoylglycerol  (cytosol)

273. stearoyl-UDP-glucosyltransferase (diglucosyl)
   UDP-glucose + Monoglucosyl-1,2 distearoylglycerol -> UDP + Diglucosyl-1,2 distearoylglycerol  (cytosol)

274. stearoyl-lipoteichoic acid synthesis (n=24), linked, unsubstituted, EC 2.7.8.12
   24 CDPglycerol + Diglucosyl-1,2 distearoylglycerol -> 24 CMP + 24 H+ + Stearoyllipoteichoic acid (n=24), linked, unsubstituted  (cytosol)

275. stearoyl-lipoteichoic acid synthesis (n=24), linked, glucose substituted, EC 2.4.1.52
   24 UDP-glucose + Stearoyllipoteichoic acid (n=24), linked, unsubstituted <-> 24 UDP + Stearoyllipoteichoic acid (n=24), linked, glucose substituted  (cytosol)
   Genes: 47715_._277_._peg_._1583 or 47715_._277_._peg_._1584 or 47715_._277_._peg_._2783 or 47715_._277_._peg_._2784 or 47715_._277_._peg_._853 or 47715_._277_._peg_._854

276. stearoyl-lipoteichoic acid synthesis (n=24), unlinked, D-alanine substituted
   24 ATP + 24 D-Alanine + Stearoyllipoteichoic acid (n=24), linked, unsubstituted -> 24 PPi + 24 AMP + 48 H+ + Stearoyllipoteichoic acid (n=24), linked, D-alanine substituted  (cytosol)
   Genes: 47715_._277_._peg_._2381

277. stearoyl-lipoteichoic acid synthesis (n=24), linked, N-acetylglucosamine substituted, EC 2.7.8.-
   24 UDP-N-acetylglucosamine + Stearoyllipoteichoic acid (n=24), linked, unsubstituted -> 24 UDP + Stearoyllipoteichoic acid (n=24), linked, N-acetyl-D-glucosamine  (cytosol)

278. CDP-glycerol:poly(glycerophosphate) glycerophosphotransferase, EC 2.7.8.12
   45 CDPglycerol + N-Acetyl-beta-D-mannosaminyl-1,4-N-acetyl-D- glucosaminyldiphosphoundecaprenol -> 45 CMP + 45 H+ + Prenol-45n teichoic acid  (cytosol)

279. Poly(glycerol-phosphate) alpha-glucosyltransferase, EC 2.4.1.52
   45 UDP-glucose + Prenol-45n teichoic acid <-> 45 UDP + Prenol-45n teichoic acid-glucose substituted  (cytosol)
   Genes: 47715_._277_._peg_._1583 or 47715_._277_._peg_._1584 or 47715_._277_._peg_._2783 or 47715_._277_._peg_._2784 or 47715_._277_._peg_._853 or 47715_._277_._peg_._854

280. D-alanine-poly(phosphoribitol) ligase, EC 6.1.1.13
   45 ATP + 45 D-Alanine + Prenol-45n teichoic acid -> 45 PPi + 45 AMP + 90 H+ + Prenol-45n teichoic acid-alanine substituted  (cytosol)
   Genes: 47715_._277_._peg_._2381 and 47715_._277_._peg_._2383 and 47715_._277_._peg_._2384

281. Adenosine 3',5'-bisphosphate 3'-phosphohydrolase, EC 3.1.3.7
   H2O + Adenosine 3-5-bisphosphate -> Phosphate + AMP  (cytosol)

282. isoheptadecanoyl-UDP-glucosyltransferase (monoglucosyl)
   UDP-glucose + 1,2-Diisoheptadecanoyl-sn-glycerol -> UDP + Monoglucosyl-1,2 diisoheptadecanoylglycerol  (cytosol)

283. isoheptadecanoyl-UDP-glucosyltransferase (diglucosyl)
   UDP-glucose + Monoglucosyl-1,2 diisoheptadecanoylglycerol -> UDP + Diglucosyl-1,2 diisoheptadecanoylglycerol  (cytosol)

284. isoheptadecanoyl-lipoteichoic acid synthesis (n=24), linked, unsubstituted, EC 2.7.8.12
   24 CDPglycerol + Diglucosyl-1,2 diisoheptadecanoylglycerol -> 24 CMP + 24 H+ + Isoheptadecanoyllipoteichoic acid (n=24), linked, unsubstituted  (cytosol)

285. isoheptadecanoyl-lipoteichoic acid synthesis (n=24), linked, glucose substituted, EC 2.4.1.52
   24 UDP-glucose + Isoheptadecanoyllipoteichoic acid (n=24), linked, unsubstituted <-> 24 UDP + Isoheptadecanoyllipoteichoic acid (n=24), linked, glucose substituted  (cytosol)
   Genes: 47715_._277_._peg_._1583 or 47715_._277_._peg_._1584 or 47715_._277_._peg_._2783 or 47715_._277_._peg_._2784 or 47715_._277_._peg_._853 or 47715_._277_._peg_._854

286. isoheptadecanoyl-lipoteichoic acid synthesis (n=24), unlinked, D-alanine substituted
   24 ATP + 24 D-Alanine + Isoheptadecanoyllipoteichoic acid (n=24), linked, unsubstituted -> 24 PPi + 24 AMP + 48 H+ + Isoheptadecanoyllipoteichoic acid (n=24), linked, D-alanine substituted  (cytosol)
   Genes: 47715_._277_._peg_._2381

287. isoheptadecanoyl-lipoteichoic acid synthesis (n=24), linked, N-acetylglucosamine substituted, EC 2.7.8.-
   24 UDP-N-acetylglucosamine + Isoheptadecanoyllipoteichoic acid (n=24), linked, unsubstituted -> 24 UDP + Isoheptadecanoyllipoteichoic acid (n=24), linked, N-acetyl-D-glucosamine  (cytosol)

288. Lysophospholipase L2 (2-acylglycerophosphoethanolamine, n-C18:0), EC 3.1.1.5
   H+ + Glycerophosphoethanolamine + ocdca -> H2O + 2-Acyl-sn-glycero-3-phosphoethanolamine (n-C18:0)  (cytosol)

289. Phospholipase A1 (phosphatidylethanolamine, n-C18:0) (periplasm), EC 3.1.1.32
   H+ + ocdca + 2-Acyl-sn-glycero-3-phosphoethanolamine (n-C18:0) -> H2O + phosphatidylethanolamine dioctadecanoyl  (cytosol)

290. 2-octaprenyl-6-methoxyphenol hydroxylase
   O2 + 2-Octaprenyl-6-methoxyphenol -> H2O + 2-Octaprenyl-6-methoxy-1,4-benzoquinone  (cytosol)

291. Methyltransferase, EC 2.1.1.-
   S-Adenosyl-L-methionine + Tetrahydropteroyltri-L-glutamate -> S-Adenosyl-homocysteine + H+ + 5-Methyltetrahydropteroyltri-L-glutamate  (cytosol)
   Genes: 47715_._277_._peg_._2565

292. S-adenosylmethione:2-demthylmenaquinone methyltransferase (menaquinone 7)
   S-Adenosyl-homocysteine + H+ + Menaquinone 7 -> S-Adenosyl-L-methionine + 2dmmq7  (cytosol)

293. 1,4-dihydroxy-2-naphthoate octaprenyltransferase
   NADH + CO2 + PPi + H+ + 2dmmq7 -> NAD + 1-4-Dihydroxy-2-naphthoate + all-trans-Heptaprenyl diphosphate  (cytosol)

294. biotin-carboxyl-carrier-protein:carbon-dioxide ligase (ADP-forming), EC 6.3.4.14
   ATP + H2CO3 + Holo-[carboxylase] <-> ADP + Phosphate + H+ + Carboxybiotin-carboxyl-carrier protein  (cytosol)
   Genes: 47715_._277_._peg_._1037 and 47715_._277_._peg_._1039

295. Acetyl-CoA:carbon-dioxide ligase (ADP-forming), EC 6.4.1.2
   Acetyl-CoA + Carboxybiotin-carboxyl-carrier protein -> Malonyl-CoA + Holo-[carboxylase]  (cytosol)
   Genes: 47715_._277_._peg_._1040 and 47715_._277_._peg_._1041

296. glycogen synthase (ADPGlc), EC 2.4.1.21
   ADPglucose + glycogen(n-1) <-> ADP + Glycogen  (cytosol)
   Genes: 47715_._277_._peg_._1128

297. 1,4-alpha-glucan-branching enzyme
   Phosphate + Glycogen <-> Glucose-1-phosphate + glycogen(n-1)  (cytosol)
   Genes: 47715_._277_._peg_._1129